Path2Models BMID000000140456: Biosynthesis of ansamycins
Organism: Streptococcus pneumoniae (strain JJA)
1 reaction and 3 genes.
The model assigns no subsystems; reactions are grouped by the KEGG pathway of their KEGG reaction, so a group may be only a fragment of its pathway. Arrows are two-way because the pipeline did not curate directions.

1. sedoheptulose-7-phosphate:D-glyceraldehyde-3-phosphate glycolaldehydetransferase, EC 2.2.1.-, 2.2.1.1
   sedoheptulose 7-phosphate(2-) + 1-deoxy-1-imino-D-erythrose 4-phosphate <-> 3-amino-3-deoxy-D-fructose 6-phosphate + D-ribose 5-phosphate  (intracellular)
   Genes: SPJ_2036 or SPJ_2152 or SPJ_2153

Genes: SPJ_2036, SPJ_2152, SPJ_2153